Oscillatoria-nigro-viridis (paromita98/RECONSTRUCTION-OF-GENOME-SCALE-METABOLIC-MODEL): anthranilate degradation II (aerobic)
Organism: an organism or community that the file does not name
4 reactions.

reaction | equation | compartment | EC | gene rule | PMID
Anthranilate:CoA ligase (AMP-forming) | ATP + CoA + Anthranilate => PPi + AMP + Anthranilyl-CoA | cytosol | 6.2.1.32 | - | -
anthranilyl-CoA,NADH:oxygen oxidoreductase (de-aromatizing) | 2 H+ + O2 + 2 NADH + Anthranilyl-CoA => H2O + 2 NAD + 2-Amino-5-oxo-cyclohex-1-enecarboxy-CoA | cytosol | 1.14.13.40 | - | -
anthranilyl-CoA,NADH:oxygen oxidoreductase (de-aromatizing) | 2 H+ + O2 + 2 NADPH + Anthranilyl-CoA => H2O + 2 NADP + 2-Amino-5-oxo-cyclohex-1-enecarboxy-CoA | cytosol | 1.14.13.40 | - | -
N-Methylanthranilate:CoA ligase (AMP-forming) | ATP + CoA + N-Methylanthranilate => PPi + AMP + N-Methylanthraniloyl-CoA | cytosol | 6.2.1.32 | - | -